kegg_model (ArnaudBelcour/kegg2bipartitegraph): Ceramide biosynthesis
Organism: an organism or community that the file does not name
4 reactions and 10 genes.

reaction | equation | compartment | EC | gene rule | PMID
palmitoyl-CoA:L-serine C-palmitoyltransferase (decarboxylating) | Palmitoyl-CoA + L-Serine => 3-Dehydrosphinganine + CoA + CO2 | cytosol | - | K00654 | -
sphinganine:NADP+ 3-oxidoreductase | Sphinganine + NADP+ => 3-Dehydrosphinganine + NADPH + H+ | cytosol | - | K04708 | -
acyl-CoA:sphingosine N-acyltransferase | Acyl-CoA + Sphinganine => CoA + Dihydroceramide | cytosol | - | K04709 or K04710 or K23727 or K24621 or K24622 or K28194 or K28195 | -
dihydroceramide,ferrocytochrome b5:oxygen oxidoreductase (4,5-dehydrogenating) | Dihydroceramide + 2 Ferrocytochrome b5 + Oxygen + 2 H+ => N-Acylsphingosine + 2 Ferricytochrome b5 + 2 H2O | cytosol | - | K04712 | -

Genes: K00654, K04708, K04709, K04710, K23727, K24621, K24622, K28194, K28195, K04712